One subsystem of E. coli iJR904 (bioasp/meneco-pp), a genome-scale metabolic model of an organism or community that the file does not name: 5 reactions.
The model file names no subsystems; reactions are grouped by the subsystem or pathway that their identifiers have in BiGG, VMH, KEGG or MetaCyc, so a group may be only a fragment of its pathway.

1. Glycolaldehyde dehydrogenase, EC 1.2.1.21
   Glycolaldehyde + H2O + NAD+ => 2 H+ + Glycolate C2H3O3 + NADH  (cytosol)

2. Methenyltetrahydrofolate cyclohydrolase, EC 1.5.1.15, 3.5.4.9
   H2O + 5,10-Methenyltetrahydrofolate <=> 10-Formyltetrahydrofolate  (cytosol)

3. Formyltetrahydrofolate deformylase, EC 3.5.1.10
   10-Formyltetrahydrofolate + H2O => H+ + 5,6,7,8-Tetrahydrofolate + Formate  (cytosol)

4. Glycine Cleavage System, EC 1.4.4.2, 1.8.1.4, 2.1.2.10
   Glycine + NAD+ + 5,6,7,8-Tetrahydrofolate => CO2 + 5,10-Methylenetetrahydrofolate + Ammonium + NADH  (cytosol)

5. 5,10-methylenetetrahydrofolate reductase (NADH), EC 1.5.1.20
   H+ + 5,10-Methylenetetrahydrofolate + NADH => NAD+ + 5-Methyltetrahydrofolate  (cytosol)

Subsystem: Folate Metabolism